Path2Models BMID000000142787: Novobiocin biosynthesis
Organism: Listeria monocytogenes serotype 4a (strain L99)
2 reactions and 3 genes.
The model assigns no subsystems; reactions are grouped by the KEGG pathway of their KEGG reaction, so a group may be only a fragment of its pathway. Arrows are two-way because the pipeline did not curate directions.

reaction | equation | compartment | EC | gene rule | PMID
MNXR32524_i: L-tyrosine:2-oxoglutarate aminotransferase | 2-oxoglutarate + L-tyrosine zwitterion <=> 3-(4-hydroxyphenyl)pyruvate + L-glutamate | intracellular | 2.6.1.1, 2.6.1.5, 2.6.1.57, 2.6.1.9 | lmo4a_1954 or lmo4a_1982 | -
MNXR4402_i: Prephenate:NAD+ oxidoreductase(decarboxylating) | prephenate + NAD(+) <=> NADH(2-) + CO(2) + 3-(4-hydroxyphenyl)pyruvate | intracellular | 1.3.1.12, 1.3.1.43, 1.3.1.52 | lmo4a_1981 | -

Genes: lmo4a_1954, lmo4a_1982, lmo4a_1981